One subsystem of 1207470.4 (emmamglass/PATHGENN), a genome-scale metabolic model of Streptococcus pyogenes M1 476: 63 reactions and 49 genes.
The model file names no subsystems; reactions are grouped by the subsystem or pathway that their identifiers have in BiGG, VMH, KEGG or MetaCyc, so a group may be only a fragment of its pathway.
The model names genes by KEGG entries, such as bcir:C2I06_22655. These are probably homologs, not this organism's own genes.

1. 5'-Nucleotidase (Dcmp), EC 3.1.3.-, 3.1.3.5
   dCMP + H2O => Phosphate + Deoxycytidine  (cytosol)
   Genes: bcir:C2I06_22655 or spy:SPy_0872 or bih:BIP78_1623 or paee:R70331_06225

2. Deoxycytidine aminohydrolase, EC 3.5.4.14, 3.5.4.5
   Deoxycytidine + H2O + H+ <=> Deoxyuridine + NH3  (cytosol)
   Genes: sagp:V193_04415 or spz:M5005_Spy0943

3. deoxyuridine:orthophosphate 2-deoxy-D-ribosyltransferase, EC 2.4.2.1, 2.4.2.23, 2.4.2.3
   Phosphate + Deoxyuridine <=> Uracil + deoxyribose-1-phosphate  (cytosol)
   Genes: spy:SPy_0894 or psyt:DSAG12_03462 or spy:SPy_1869 or spy:SPy_0892

4. UMP diphosphorylase, EC 2.4.2.9
   Uracil + PRPP => PPi + H+ + UMP  (cytosol)
   Genes: spz:M5005_Spy0639 or spy:SPy_0392

5. Rxnqt-4150, EC 3.1.3.5
   UMP + H2O => Phosphate + Uridine  (cytosol)
   Genes: bcir:C2I06_22655 or spy:SPy_0872 or bih:BIP78_1623 or paee:R70331_06225

6. Cytidine Deaminase, EC 3.5.4.5
   Cytidine + H2O + H+ <=> Uridine + NH3  (cytosol)
   Genes: sagp:V193_04415 or spz:M5005_Spy0943

7. Uridine:Phosphate Alpha-D-Ribosyltransferase, EC 2.4.2.2, 2.4.2.3
   Phosphate + Uridine <=> Uracil + Ribose 1-phosphate  (cytosol)
   Genes: psyt:DSAG12_03462 or spy:SPy_1869

8. ITP:uridine 5'-phosphotransferase, EC 2.7.1.48
   ITP + Uridine <=> IDP + H+ + UMP  (cytosol)
   Genes: spy:SPy_1368

9. ITP:cytidine 5'-phosphotransferase, EC 2.7.1.48
   ITP + Cytidine <=> CMP + H+ + IDP  (cytosol)
   Genes: spy:SPy_1368

10. Ump Kinase, EC 2.7.4.14, 2.7.4.22, 2.7.4.4
   ATP + H+ + UMP <=> ADP + UDP  (cytosol)
   Genes: spy:SPy_0803 or spy:SPy_0462

11. dUTP:uridine 5'-phosphotransferase, EC 2.7.1.48
   Uridine + dUTP <=> H+ + UMP + dUDP  (cytosol)
   Genes: spy:SPy_1368

12. dGTP:uridine 5'-phosphotransferase, EC 2.7.1.48
   dGTP + Uridine <=> H+ + UMP + dGDP  (cytosol)
   Genes: spy:SPy_1368

13. GTP:uridine 5'-phosphotransferase, EC 2.7.1.48
   GTP + Uridine <=> GDP + H+ + UMP  (cytosol)
   Genes: spy:SPy_1368

14. UTP:uridine 5'-phosphotransferase, EC 2.7.1.48
   UTP + Uridine <=> UDP + H+ + UMP  (cytosol)
   Genes: spy:SPy_1368

15. dCTP:uridine 5'-phosphotransferase, EC 2.7.1.48
   Uridine + dCTP <=> H+ + UMP + dCDP  (cytosol)
   Genes: spy:SPy_1368

16. dTTP:uridine 5'-phosphotransferase, EC 2.7.1.48
   Uridine + TTP <=> H+ + UMP + dTDP  (cytosol)
   Genes: spy:SPy_1368

17. ATP:uridine 5'-phosphotransferase, EC 2.7.1.48
   ATP + Uridine <=> ADP + H+ + UMP  (cytosol)
   Genes: spy:SPy_1368

18. dATP:uridine 5'-phosphotransferase, EC 2.7.1.48
   dATP + Uridine <=> H+ + UMP + dADP  (cytosol)
   Genes: spy:SPy_1368

19. dATP:cytidine 5'-phosphotransferase, EC 2.7.1.48
   dATP + Cytidine <=> CMP + H+ + dADP  (cytosol)
   Genes: spy:SPy_1368

20. Thymidylate Kinase, EC 2.7.4.12, 2.7.4.13, 2.7.4.9
   ATP + H+ + dTMP <=> dTDP + ADP  (cytosol)
   Genes: spy:SPy_0399

21. dTTP:cytidine 5'-phosphotransferase, EC 2.7.1.48
   TTP + Cytidine <=> CMP + H+ + dTDP  (cytosol)
   Genes: spy:SPy_1368

22. Dtdp Phosphotransferase, EC 2.7.4.6
   ATP + dTDP <=> ADP + TTP  (cytosol)
   Genes: spg:SpyM3_0584

23. 2'-Deoxycytidine diphosphate:oxidized-thioredoxin 2'-oxidoreductase, EC 1.17.4.1
   CDP + trdrd <=> dCDP + H2O + trdox  (cytosol)
   Genes: spy:SPy_0425 or abi:Aboo_1160 or jpo:G7058_09485 or spy:SPy_0427 or spy:SPy_1378 or spy:SPy_1375

24. Cytidylate Kinase, EC 2.7.4.14, 2.7.4.25
   ATP + H+ + dCMP <=> ADP + dCDP  (cytosol)
   Genes: spy:SPy_0803

25. dCTP:cytidine 5'-phosphotransferase, EC 2.7.1.48
   dCTP + Cytidine <=> CMP + H+ + dCDP  (cytosol)
   Genes: spy:SPy_1368

26. Dcdp Phosphotransferase, EC 2.7.4.6
   ATP + dCDP <=> ADP + dCTP  (cytosol)
   Genes: spg:SpyM3_0584

27. 2'-Deoxyuridine 5'-Triphosphate:Oxydized-Thioredoxin 2'-Oxidoreductase, EC 1.17.4.2
   CTP + trdrd <=> H2O + dCTP + trdox  (cytosol)
   Genes: cace:CACET_c36640

28. 2'-Deoxyuridine 5'-diphosphate:oxidized-thioredoxin, EC 1.17.4.1
   UDP + trdrd <=> dUDP + trdox + H2O  (cytosol)
   Genes: spy:SPy_0425 or abi:Aboo_1160 or jpo:G7058_09485 or spy:SPy_0427 or spy:SPy_1378 or spy:SPy_1375

29. ATP:dUMP phosphotransferase, EC 2.7.4.4, 2.7.4.9
   ATP + H+ + dUMP <=> ADP + dUDP  (cytosol)
   Genes: spy:SPy_0399

30. dUTP:cytidine 5'-phosphotransferase, EC 2.7.1.48
   dUTP + Cytidine <=> CMP + H+ + dUDP  (cytosol)
   Genes: spy:SPy_1368

31. Dudp Phosphotransferase, EC 2.7.4.6
   ATP + dUDP <=> ADP + dUTP  (cytosol)
   Genes: spg:SpyM3_0584

32. Dutp Pyrophosphatase, EC 3.6.1.19, 3.6.1.23
   dUTP + H2O => dUMP + PPi + 2 H+  (cytosol)
   Genes: spy:SPy_0235 or spy:SPy_0362 or ntr:B0W44_04475

33. 5'-Nucleotidase (Dump), EC 3.1.3.5
   H2O + dUMP => Phosphate + Deoxyuridine  (cytosol)
   Genes: bcir:C2I06_22655 or spy:SPy_0872 or bih:BIP78_1623 or paee:R70331_06225

34. ATP:deoxyuridine 5'-phosphotransferase, EC 2.7.1.21
   ATP + Deoxyuridine <=> ADP + H+ + dUMP  (cytosol)
   Genes: spy:SPy_1140

35. Dcmp Aminohydrolase, EC 3.5.4.12
   H2O + H+ + dCMP <=> NH3 + dUMP  (cytosol)
   Genes: spy:SPy_1823

36. 5,10-Methylenetetrahydrofolate:dUMP C-methyltransferase, EC 2.1.1.45
   5-10-Methylenetetrahydrofolate + dUMP => dTMP + Dihydrofolate  (cytosol)
   Genes: spym:M1GAS476_0748

37. 5'-nucleotidase (dTMP), EC 3.1.3.35, 3.1.3.5
   dTMP + H2O => Thymidine + Phosphate  (cytosol)
   Genes: bcir:C2I06_22655 or spy:SPy_0872 or bih:BIP78_1623 or paee:R70331_06225

38. ATP:thymidine 5'-phosphotransferase, EC 2.7.1.21
   Thymidine + ATP <=> dTMP + ADP + H+  (cytosol)
   Genes: spy:SPy_1140

39. 2'-Deoxyuridine 5'-Triphosphate:Oxydized-Thioredoxin 2'-Oxidoreductase, EC 1.17.4.2
   UTP + trdrd <=> H2O + dUTP + trdox  (cytosol)
   Genes: cace:CACET_c36640

40. Thioredoxin Reductase (Nadph), EC 1.6.4.5, 1.8.1.9
   NADPH + H+ + trdox <=> NADP + trdrd  (cytosol)
   Genes: spz:M5005_Spy1360 or taci:TDSAC_0959 or sphz:E3D81_00260 or bprc:D521_1445 or mhad:B586_16720

41. dGTP:cytidine 5'-phosphotransferase, EC 2.7.1.48
   dGTP + Cytidine <=> CMP + H+ + dGDP  (cytosol)
   Genes: spy:SPy_1368

42. 2',3'-Cyclic UMP 3'-nucleotidohydrolase, EC 3.1.4.16
   2',3'-Cyclic UMP + H2O <=> 3'-UMP + H+  (cytosol)
   Genes: bcir:C2I06_22655

43. 3'-nucleotidase (3'-UMP), EC 3.1.3.6
   H2O + 3'-UMP => Phosphate + Uridine  (cytosol)
   Genes: bcir:C2I06_22655

44. Cytidine-5'-Monophosphate Phosphohydrolase, EC 3.1.3.5, 3.1.3.91
   H2O + CMP => Phosphate + Cytidine  (cytosol)
   Genes: bcir:C2I06_22655 or spy:SPy_0872 or bih:BIP78_1623 or paee:R70331_06225

45. UTP:cytidine 5'-phosphotransferase, EC 2.7.1.48
   UTP + Cytidine <=> UDP + CMP + H+  (cytosol)
   Genes: spy:SPy_1368

46. ATP:cytidine 5'-phosphotransferase, EC 2.7.1.-, 2.7.1.213, 2.7.1.48
   ATP + Cytidine <=> ADP + CMP + H+  (cytosol)
   Genes: spy:SPy_1368

47. GTP:cytidine 5'-phosphotransferase, EC 2.7.1.-, 2.7.1.48
   GTP + Cytidine <=> GDP + CMP + H+  (cytosol)
   Genes: spy:SPy_1368

48. 2',3'-Cyclic CMP 3'-nucleotidohydrolase, EC 3.1.4.16
   2',3'-Cyclic CMP + H2O <=> 3'-CMP + H+  (cytosol)
   Genes: bcir:C2I06_22655

49. 3'-nucleotidase (3'-cMP), EC 3.1.3.6
   H2O + 3'-CMP => Phosphate + Cytidine  (cytosol)
   Genes: bcir:C2I06_22655

50. ODCase, EC 4.1.1.23
   Orotidylic acid + H+ => CO2 + UMP  (cytosol)
   Genes: spz:M5005_Spy0703

51. Cytidylate Kinase, EC 2.7.4.14, 2.7.4.25
   ATP + CMP + H+ <=> ADP + CDP  (cytosol)
   Genes: spy:SPy_0803

52. ATP:CDP phosphotransferase, EC 2.7.4.6
   ATP + CDP <=> ADP + CTP  (cytosol)
   Genes: spg:SpyM3_0584

53. 3-Hydroxypropionate:Nadp+ Oxidoreductase, EC 1.1.1.-, 1.1.1.298
   Hydracrylic acid + NADP <=> 3-Oxopropanoate + NADPH + H+  (cytosol)
   Genes: stz:SPYALAB49_000850 or spz:M5005_Spy0852

54. OPRT, EC 2.4.2.10
   PPi + H+ + Orotidylic acid <=> Orotate + PRPP  (cytosol)
   Genes: spy:SPy_0901

55. (S)-Dihydroorotate:Nad+ Oxidoreductase, EC 1.3.1.14, 1.3.3.2
   NAD + S-Dihydroorotate <=> NADH + H+ + Orotate  (cytosol)
   Genes: cki:Calkr_1374

56. CARBPSYN-RXN, EC 6.3.5.5
   H2O + 2 ATP + L-Glutamine + H2CO3 => 2 ADP + Phosphate + L-Glutamate + 2 H+ + Carbamoylphosphate  (cytosol)
   Genes: spy:SPy_0835 or ctc:CTC_01706 or spy:SPy_0833 or haxi:HAALTHF_04080n

57. ASPCARBTRANS-RXN, EC 2.1.3.2
   L-Aspartate + Carbamoylphosphate => Phosphate + H+ + N-Carbamoyl-L-aspartate  (cytosol)
   Genes: spy:SPy_0832

58. Dihydroorotase, EC 3.5.2.3
   N-Carbamoyl-L-aspartate + H+ <=> S-Dihydroorotate + H2O  (cytosol)
   Genes: spy:SPy_0907 or spz:M5005_Spy0709

59. Dihydroorotate Dehydrogenase (Ambiguous), EC 1.3.3.1, 1.3.98.1
   O2 + S-Dihydroorotate => H2O2 + Orotate  (cytosol)
   Genes: spy:SPy_1432

60. ATP:UDP phosphotransferase, EC 2.7.4.6
   ATP + UDP <=> ADP + UTP  (cytosol)
   Genes: spg:SpyM3_0584

61. CTP synthase, EC 6.3.4.2
   H2O + ATP + L-Glutamine + UTP => ADP + Phosphate + L-Glutamate + CTP + 2 H+  (cytosol)
   Genes: spy:SPy_1894

62. Utp:Ammonia Ligase (Adp-Forming), EC 6.3.4.2
   ATP + NH3 + UTP => ADP + Phosphate + CTP + 2 H+  (cytosol)
   Genes: spy:SPy_1894

63. Atp:2'-Deoxy-5-Hydroxymethylcytidine-5'-Diphosphate Phosphotransferase, EC 2.7.4.6
   2'-Deoxy-5-hydroxymethylcytidine-5'-diphosphate + ATP <=> 2'-Deoxy-5-hydroxymethylcytidine-5'-triphosphate + ADP  (cytosol)
   Genes: spg:SpyM3_0584

Subsystem: Pyrimidine metabolism